AGORA2 Escherichia coli O104 H4 str 11 03439: Transport, periplasmatic (part 1 of 5)
Organism: Escherichia coli O104 H4 str 11 03439
1159 reactions.

1. 1,5-Diaminopentane diffusion extracellular to periplasm
   1,5-Diaminopentane [extracellular space] <-> 1,5-Diaminopentane [periplasm]

2. Lysine/Cadaverine antiporter, periplasmatic
   1,5-Diaminopentane [cytosol] + H+ [periplasm] + L-lysine [periplasm] <-> 1,5-Diaminopentane [periplasm] + H+ [cytosol] + L-lysine [cytosol]

3. L-lysine reversible transport via proton symport, periplasmatic
   H+ [periplasm] + L-lysine [periplasm] <-> H+ [cytosol] + L-lysine [cytosol]

4. L-lysine transport out via proton antiport (cytoplasm to extracellular), periplasmatic
   H+ [periplasm] + L-lysine [cytosol] -> H+ [cytosol] + L-lysine [periplasm]

5. L-lysine diffusion extracellular to periplasm
   L-lysine [extracellular space] <-> L-lysine [periplasm]

6. 1,5-Diaminopentane (cadaverine) export, periplasmatic
   1,5-Diaminopentane [cytosol] -> 1,5-Diaminopentane [periplasm]

7. 1-hydroxy S-ibuprofen-glucuronide diffusion extracellular to periplasm
   1-hydroxy S-ibuprofen-glucuronide [extracellular space] <-> 1-hydroxy S-ibuprofen-glucuronide [periplasm]

8. Glucuronate transport in via proton symport (in),1-hydroxy S-ibuprofen-glucuronide, periplasmatic
   1-hydroxy S-ibuprofen-glucuronide [periplasm] + H+ [periplasm] -> 1-hydroxy S-ibuprofen-glucuronide [cytosol] + H+ [cytosol]

9. beta-glucuronidase reaction product export,1-hydroxy S-ibuprofen, periplasmatic
   1-hydroxy S-ibuprofen [cytosol] -> 1-hydroxy S-ibuprofen [periplasm]

10. 1-hydroxy S-ibuprofen diffusion extracellular to periplasm
   1-hydroxy S-ibuprofen [extracellular space] <-> 1-hydroxy S-ibuprofen [periplasm]

11. 1-OH-midazolam-glucuronide diffusion extracellular to periplasm
   1-OH-midazolam-glucuronide [extracellular space] <-> 1-OH-midazolam-glucuronide [periplasm]

12. Glucuronate transport in via proton symport 1-OH-midazolam-glucuronide, periplasmatic
   1-OH-midazolam-glucuronide [periplasm] + H+ [periplasm] -> 1-OH-midazolam-glucuronide [cytosol] + H+ [cytosol]

13. beta-glucuronidase reaction product export 1-OH-midazolam, periplasmatic
   1-OH-midazolam [cytosol] -> 1-OH-midazolam [periplasm]

14. 1-OH-midazolam diffusion extracellular to periplasm
   1-OH-midazolam [extracellular space] <-> 1-OH-midazolam [periplasm]

15. 2-Dehydro-3-deoxy-D-gluconate diffusion extracellular to periplasm
   2-Dehydro-3-deoxy-D-gluconate [extracellular space] <-> 2-Dehydro-3-deoxy-D-gluconate [periplasm]

16. 2-dehydro-3-deoxy-D-gluconate transport via proton symport, reversible, periplasmatic
   2-Dehydro-3-deoxy-D-gluconate [periplasm] + H+ [periplasm] <-> 2-Dehydro-3-deoxy-D-gluconate [cytosol] + H+ [cytosol]

17. 2-Demethylmenaquinone 8 diffusion extracellular to periplasm
   2-Demethylmenaquinone 8 [extracellular space] <-> 2-Demethylmenaquinone 8 [periplasm]

18. 2-Demethylmenaquinone 8 uptake via ABC transporter, periplasmatic
   2-Demethylmenaquinone 8 [periplasm] + ATP [cytosol] + H2O [cytosol] -> 2-Demethylmenaquinone 8 [cytosol] + ADP [cytosol] + H+ [cytosol] + phosphate [cytosol]

19. 2-hydroxy-atorvastatin-acyl-glucuronide diffusion extracellular to periplasm
   2-hydroxy-atorvastatin-acyl-glucuronide [extracellular space] <-> 2-hydroxy-atorvastatin-acyl-glucuronide [periplasm]

20. Glucuronate transport in via proton symport 2-hydroxy-atorvastatin-acyl-glucuronide, periplasmatic
   2-hydroxy-atorvastatin-acyl-glucuronide [periplasm] + H+ [periplasm] -> 2-hydroxy-atorvastatin-acyl-glucuronide [cytosol] + H+ [cytosol]

21. beta-glucuronidase reaction product export 2-hydroxy-atorvastatin-acid / ortho-hydroxy-atorvastatin acid, periplasmatic
   2-hydroxy-atorvastatin-acid / ortho-hydroxy-atorvastatin acid [cytosol] -> 2-hydroxy-atorvastatin-acid / ortho-hydroxy-atorvastatin acid [periplasm]

22. 2-hydroxy-atorvastatin-acid / ortho-hydroxy-atorvastatin acid diffusion extracellular to periplasm
   2-hydroxy-atorvastatin-acid / ortho-hydroxy-atorvastatin acid [extracellular space] <-> 2-hydroxy-atorvastatin-acid / ortho-hydroxy-atorvastatin acid [periplasm]

23. 2-hydroxy-atorvastatin-lactone-glucuronide diffusion extracellular to periplasm
   2-hydroxy-atorvastatin-lactone-glucuronide [extracellular space] <-> 2-hydroxy-atorvastatin-lactone-glucuronide [periplasm]

24. Glucuronate transport in via proton symport 2-hydroxy-atorvastatin-lactone-glucuronide, periplasmatic
   2-hydroxy-atorvastatin-lactone-glucuronide [periplasm] + H+ [periplasm] -> 2-hydroxy-atorvastatin-lactone-glucuronide [cytosol] + H+ [cytosol]

25. beta-glucuronidase reaction product export 2-hydroxy-atorvastatin-lactone / ortho-hydroxy-atorvastatin lactone, periplasmatic
   2-hydroxy-atorvastatin-lactone / ortho-hydroxy-atorvastatin lactone [cytosol] -> 2-hydroxy-atorvastatin-lactone / ortho-hydroxy-atorvastatin lactone [periplasm]

26. 2-hydroxy-atorvastatin-lactone / ortho-hydroxy-atorvastatin lactone diffusion extracellular to periplasm
   2-hydroxy-atorvastatin-lactone / ortho-hydroxy-atorvastatin lactone [extracellular space] <-> 2-hydroxy-atorvastatin-lactone / ortho-hydroxy-atorvastatin lactone [periplasm]

27. 2-hydroxy S-ibuprofen-glucuronide diffusion extracellular to periplasm
   2-hydroxy S-ibuprofen-glucuronide [extracellular space] <-> 2-hydroxy S-ibuprofen-glucuronide [periplasm]

28. Glucuronate transport in via proton symport (in),2-hydroxy S-ibuprofen-glucuronide, periplasmatic
   2-hydroxy S-ibuprofen-glucuronide [periplasm] + H+ [periplasm] -> 2-hydroxy S-ibuprofen-glucuronide [cytosol] + H+ [cytosol]

29. beta-glucuronidase reaction product export,2-hydroxy-S-ibuprofen, periplasmatic
   2-hydroxy-S-ibuprofen [cytosol] -> 2-hydroxy-S-ibuprofen [periplasm]

30. 2-hydroxy-S-ibuprofen diffusion extracellular to periplasm
   2-hydroxy-S-ibuprofen [extracellular space] <-> 2-hydroxy-S-ibuprofen [periplasm]

31. 2-Oxobutanoate diffusion extracellular to periplasm
   2-Oxobutanoate [extracellular space] <-> 2-Oxobutanoate [periplasm]

32. 2-Oxobutanoate transport via proton symport, reversible, periplasmatic
   2-Oxobutanoate [periplasm] + H+ [periplasm] <-> 2-Oxobutanoate [cytosol] + H+ [cytosol]

33. 2-Hydroxy Carbamazepine Glucuronide diffusion extracellular to periplasm
   2-Hydroxy Carbamazepine Glucuronide [extracellular space] <-> 2-Hydroxy Carbamazepine Glucuronide [periplasm]

34. Glucuronate transport in via proton symport 2-Hydroxy Carbamazepine Glucuronide, periplasmatic
   2-Hydroxy Carbamazepine Glucuronide [periplasm] + H+ [periplasm] -> 2-Hydroxy Carbamazepine Glucuronide [cytosol] + H+ [cytosol]

35. beta-glucuronidase reaction product export 2-Hydroxycarbamazepine, periplasmatic
   2-Hydroxycarbamazepine [cytosol] -> 2-Hydroxycarbamazepine [periplasm]

36. 2-Hydroxycarbamazepine diffusion extracellular to periplasm
   2-Hydroxycarbamazepine [extracellular space] <-> 2-Hydroxycarbamazepine [periplasm]

37. 2-Hydroxymetronidazole Glucuronide diffusion extracellular to periplasm
   2-Hydroxymetronidazole Glucuronide [extracellular space] <-> 2-Hydroxymetronidazole Glucuronide [periplasm]

38. Glucuronate transport in via proton symport 2-Hydroxymetronidazole Glucuronide, periplasmatic
   2-Hydroxymetronidazole Glucuronide [periplasm] + H+ [periplasm] -> 2-Hydroxymetronidazole Glucuronide [cytosol] + H+ [cytosol]

39. beta-glucuronidase reaction product export 2-Hydroxymetronidazole, periplasmatic
   2-Hydroxymetronidazole [cytosol] -> 2-Hydroxymetronidazole [periplasm]

40. 2-Hydroxymetronidazole diffusion extracellular to periplasm
   2-Hydroxymetronidazole [extracellular space] <-> 2-Hydroxymetronidazole [periplasm]

41. L-dopa diffusion extracellular to periplasm
   L-dopa [extracellular space] <-> L-dopa [periplasm]

42. L-Dopa/Dopamine antiport, periplasmatic
   L-dopa [periplasm] + Dopamine [cytosol] <-> L-dopa [cytosol] + Dopamine [periplasm]

43. Dopamine diffusion extracellular to periplasm
   Dopamine [extracellular space] <-> Dopamine [periplasm]

44. 3-hydroxy S-ibuprofen-glucuronide diffusion extracellular to periplasm
   3-hydroxy S-ibuprofen-glucuronide [extracellular space] <-> 3-hydroxy S-ibuprofen-glucuronide [periplasm]

45. Glucuronate transport in via proton symport (in),3-hydroxy S-ibuprofen-glucuronide, periplasmatic
   3-hydroxy S-ibuprofen-glucuronide [periplasm] + H+ [periplasm] -> 3-hydroxy S-ibuprofen-glucuronide [cytosol] + H+ [cytosol]

46. beta-glucuronidase reaction product export,3-hydroxy S-ibuprofen, periplasmatic
   3-hydroxy S-ibuprofen [cytosol] -> 3-hydroxy S-ibuprofen [periplasm]

47. 3-hydroxy S-ibuprofen diffusion extracellular to periplasm
   3-hydroxy S-ibuprofen [extracellular space] <-> 3-hydroxy S-ibuprofen [periplasm]

48. beta-glucuronidase reaction product export 3-methoxy-acetaminophen, periplasmatic
   3-methoxy-acetaminophen [cytosol] -> 3-methoxy-acetaminophen [periplasm]

49. 3-methoxy-acetaminophen diffusion extracellular to periplasm
   3-methoxy-acetaminophen [extracellular space] <-> 3-methoxy-acetaminophen [periplasm]

50. 3-Hydroxy Carbamazepine Glucuronide diffusion extracellular to periplasm
   3-Hydroxy Carbamazepine Glucuronide [extracellular space] <-> 3-Hydroxy Carbamazepine Glucuronide [periplasm]

51. Glucuronate transport in via proton symport 3-Hydroxy Carbamazepine Glucuronide, periplasmatic
   3-Hydroxy Carbamazepine Glucuronide [periplasm] + H+ [periplasm] -> 3-Hydroxy Carbamazepine Glucuronide [cytosol] + H+ [cytosol]

52. beta-glucuronidase reaction product export 3-Hydroxycarbamazepine, periplasmatic
   3-Hydroxycarbamazepine [cytosol] -> 3-Hydroxycarbamazepine [periplasm]

53. 3-Hydroxycarbamazepine diffusion extracellular to periplasm
   3-Hydroxycarbamazepine [extracellular space] <-> 3-Hydroxycarbamazepine [periplasm]

54. 3-Hydroxydesloratadine Glucuronide diffusion extracellular to periplasm
   3-Hydroxydesloratadine Glucuronide [extracellular space] <-> 3-Hydroxydesloratadine Glucuronide [periplasm]

55. Glucuronate transport in via proton symport 3-Hydroxydesloratadine Glucuronide, periplasmatic
   3-Hydroxydesloratadine Glucuronide [periplasm] + H+ [periplasm] -> 3-Hydroxydesloratadine Glucuronide [cytosol] + H+ [cytosol]

56. beta-glucuronidase reaction product export 3-Hydroxydesloratadine, periplasmatic
   3-Hydroxydesloratadine [cytosol] -> 3-Hydroxydesloratadine [periplasm]

57. 3-Hydroxydesloratadine diffusion extracellular to periplasm
   3-Hydroxydesloratadine [extracellular space] <-> 3-Hydroxydesloratadine [periplasm]

58. 3-Hydroxy N-Desethylamiodarone Glucuronide (3-Hydroxy_MDEA_Glc) (M15) diffusion extracellular to periplasm
   3-Hydroxy N-Desethylamiodarone Glucuronide (3-Hydroxy_MDEA_Glc) (M15) [extracellular space] <-> 3-Hydroxy N-Desethylamiodarone Glucuronide (3-Hydroxy_MDEA_Glc) (M15) [periplasm]

59. Glucuronate transport in via proton symport 3-Hydroxy N-Desethylamiodarone Glucuronide (3-Hydroxy_MDEA_Glc) (M15), periplasmatic
   3-Hydroxy N-Desethylamiodarone Glucuronide (3-Hydroxy_MDEA_Glc) (M15) [periplasm] + H+ [periplasm] -> 3-Hydroxy N-Desethylamiodarone Glucuronide (3-Hydroxy_MDEA_Glc) (M15) [cytosol] + H+ [cytosol]

60. beta-glucuronidase reaction product export 3-Hydroxy N-Desethylamiodarone (3-Hydroxy_MDEA) (M8), periplasmatic
   3-Hydroxy N-Desethylamiodarone (3-Hydroxy_MDEA) (M8) [cytosol] -> 3-Hydroxy N-Desethylamiodarone (3-Hydroxy_MDEA) (M8) [periplasm]

61. 3-Hydroxy N-Desethylamiodarone (3-Hydroxy_MDEA) (M8) diffusion extracellular to periplasm
   3-Hydroxy N-Desethylamiodarone (3-Hydroxy_MDEA) (M8) [extracellular space] <-> 3-Hydroxy N-Desethylamiodarone (3-Hydroxy_MDEA) (M8) [periplasm]

62. 3-Hydroxymorphinan O-Glucuronide diffusion extracellular to periplasm
   3-Hydroxymorphinan O-Glucuronide [extracellular space] <-> 3-Hydroxymorphinan O-Glucuronide [periplasm]

63. Glucuronate transport in via proton symport 3-Hydroxymorphinan O-Glucuronide, periplasmatic
   3-Hydroxymorphinan O-Glucuronide [periplasm] + H+ [periplasm] -> 3-Hydroxymorphinan O-Glucuronide [cytosol] + H+ [cytosol]

64. beta-glucuronidase reaction product export 3-Hydroxymorphinan, periplasmatic
   3-Hydroxymorphinan [cytosol] -> 3-Hydroxymorphinan [periplasm]

65. 3-Hydroxymorphinan diffusion extracellular to periplasm
   3-Hydroxymorphinan [extracellular space] <-> 3-Hydroxymorphinan [periplasm]

66. 4-Aminobutanoate diffusion extracellular to periplasm
   4-Aminobutanoate [extracellular space] <-> 4-Aminobutanoate [periplasm]

67. 4-aminobutyrate reversible transport in via proton symport, irreversible, periplasmatic
   4-Aminobutanoate [periplasm] + H+ [periplasm] -> 4-Aminobutanoate [cytosol] + H+ [cytosol]

68. 4-aminobutyrate/glutamate antiport, periplasmatic
   4-Aminobutanoate [cytosol] + L-glutamate [periplasm] <-> 4-Aminobutanoate [periplasm] + L-glutamate [cytosol]

69. 4-Aminobenzoate diffusion extracellular to periplasm
   4-Aminobenzoate [extracellular space] <-> 4-Aminobenzoate [periplasm]

70. 4-aminobenzoic acid transport via proton symport, periplasmatic
   4-Aminobenzoate [periplasm] + H+ [periplasm] -> 4-Aminobenzoate [cytosol] + H+ [cytosol]

71. 4-Dehydroxytempol 1-O-Glucuronide diffusion extracellular to periplasm
   4-Dehydroxytempol 1-O-Glucuronide [extracellular space] <-> 4-Dehydroxytempol 1-O-Glucuronide [periplasm]

72. Glucuronate transport in via proton symport 4-Dehydroxytempol 1-O-Glucuronide, periplasmatic
   4-Dehydroxytempol 1-O-Glucuronide [periplasm] + H+ [periplasm] -> 4-Dehydroxytempol 1-O-Glucuronide [cytosol] + H+ [cytosol]

73. beta-glucuronidase reaction product export 4-Dehydroxytempol, periplasmatic
   4-Dehydroxytempol [cytosol] -> 4-Dehydroxytempol [periplasm]

74. 4-Dehydroxytempol diffusion extracellular to periplasm
   4-Dehydroxytempol [extracellular space] <-> 4-Dehydroxytempol [periplasm]

75. 4-OH-midazolam-glucuronide diffusion extracellular to periplasm
   4-OH-midazolam-glucuronide [extracellular space] <-> 4-OH-midazolam-glucuronide [periplasm]

76. Glucuronate transport in via proton symport 4-OH-midazolam-glucuronide, periplasmatic
   4-OH-midazolam-glucuronide [periplasm] + H+ [periplasm] -> 4-OH-midazolam-glucuronide [cytosol] + H+ [cytosol]

77. (4-hydroxyphenyl)acetaldehyde diffusion extracellular to periplasm
   (4-hydroxyphenyl)acetaldehyde [extracellular space] <-> (4-hydroxyphenyl)acetaldehyde [periplasm]

78. (4-hydroxyphenyl)acetaldehyde transport in via proton symport reversible, periplasmatic
   (4-hydroxyphenyl)acetaldehyde [periplasm] + H+ [periplasm] <-> (4-hydroxyphenyl)acetaldehyde [cytosol] + H+ [cytosol]

79. beta-glucuronidase reaction product export 4-OH-midazolam, periplasmatic
   4-OH-midazolam [cytosol] -> 4-OH-midazolam [periplasm]

80. 4-OH-midazolam diffusion extracellular to periplasm
   4-OH-midazolam [extracellular space] <-> 4-OH-midazolam [periplasm]

81. 4-Hydroxydiclofenac Glucuronide diffusion extracellular to periplasm
   4-Hydroxydiclofenac Glucuronide [extracellular space] <-> 4-Hydroxydiclofenac Glucuronide [periplasm]

82. Glucuronate transport in via proton symport 4-Hydroxydiclofenac Glucuronide, periplasmatic
   4-Hydroxydiclofenac Glucuronide [periplasm] + H+ [periplasm] -> 4-Hydroxydiclofenac Glucuronide [cytosol] + H+ [cytosol]

83. beta-glucuronidase reaction product export 4-Hydroxydiclofenac, periplasmatic
   4-Hydroxydiclofenac [cytosol] -> 4-Hydroxydiclofenac [periplasm]

84. 4-Hydroxydiclofenac diffusion extracellular to periplasm
   4-Hydroxydiclofenac [extracellular space] <-> 4-Hydroxydiclofenac [periplasm]

85. 4-Hydroxybenzyl Ketoprofen Glucuronide diffusion extracellular to periplasm
   4-Hydroxybenzyl Ketoprofen Glucuronide [extracellular space] <-> 4-Hydroxybenzyl Ketoprofen Glucuronide [periplasm]

86. Glucuronate transport in via proton symport 4-Hydroxybenzyl Ketoprofen Glucuronide, periplasmatic
   4-Hydroxybenzyl Ketoprofen Glucuronide [periplasm] + H+ [periplasm] -> 4-Hydroxybenzyl Ketoprofen Glucuronide [cytosol] + H+ [cytosol]

87. beta-glucuronidase reaction product export 4-Hydroxybenzyl Ketoprofen, periplasmatic
   4-Hydroxybenzyl Ketoprofen [cytosol] -> 4-Hydroxybenzyl Ketoprofen [periplasm]

88. 4-Hydroxybenzyl Ketoprofen diffusion extracellular to periplasm
   4-Hydroxybenzyl Ketoprofen [extracellular space] <-> 4-Hydroxybenzyl Ketoprofen [periplasm]

89. 4-Hydroxy Levamisole Glucuronide diffusion extracellular to periplasm
   4-Hydroxy Levamisole Glucuronide [extracellular space] <-> 4-Hydroxy Levamisole Glucuronide [periplasm]

90. Glucuronate transport in via proton symport 4-Hydroxy Levamisole Glucuronide, periplasmatic
   4-Hydroxy Levamisole Glucuronide [periplasm] + H+ [periplasm] -> 4-Hydroxy Levamisole Glucuronide [cytosol] + H+ [cytosol]

91. beta-glucuronidase reaction product export 4-Hydroxy Levamisole (M1), periplasmatic
   4-Hydroxy Levamisole (M1) [cytosol] -> 4-Hydroxy Levamisole (M1) [periplasm]

92. 4-Hydroxy Levamisole (M1) diffusion extracellular to periplasm
   4-Hydroxy Levamisole (M1) [extracellular space] <-> 4-Hydroxy Levamisole (M1) [periplasm]

93. 4-Hydroxymethamphetamine Glucuronide diffusion extracellular to periplasm
   4-Hydroxymethamphetamine Glucuronide [extracellular space] <-> 4-Hydroxymethamphetamine Glucuronide [periplasm]

94. Glucuronate transport in via proton symport 4-Hydroxymethamphetamine Glucuronide, periplasmatic
   4-Hydroxymethamphetamine Glucuronide [periplasm] + H+ [periplasm] -> 4-Hydroxymethamphetamine Glucuronide [cytosol] + H+ [cytosol]

95. beta-glucuronidase reaction product export 4-Hydroxymethamphetamine, periplasmatic
   4-Hydroxymethamphetamine [cytosol] -> 4-Hydroxymethamphetamine [periplasm]

96. 4-Hydroxymethamphetamine diffusion extracellular to periplasm
   4-Hydroxymethamphetamine [extracellular space] <-> 4-Hydroxymethamphetamine [periplasm]

97. 4-Hydroxypropranolol Glucuronide diffusion extracellular to periplasm
   4-Hydroxypropranolol Glucuronide [extracellular space] <-> 4-Hydroxypropranolol Glucuronide [periplasm]

98. Glucuronate transport in via proton symport 4-Hydroxypropranolol Glucuronide, periplasmatic
   4-Hydroxypropranolol Glucuronide [periplasm] + H+ [periplasm] -> 4-Hydroxypropranolol Glucuronide [cytosol] + H+ [cytosol]

99. beta-glucuronidase reaction product export 4-Hydroxypropanolol, periplasmatic
   4-Hydroxypropanolol [cytosol] -> 4-Hydroxypropanolol [periplasm]

100. 4-Hydroxypropanolol diffusion extracellular to periplasm
   4-Hydroxypropanolol [extracellular space] <-> 4-Hydroxypropanolol [periplasm]

101. 4-Hydroxy Triazolam Glucuronide diffusion extracellular to periplasm
   4-Hydroxy Triazolam Glucuronide [extracellular space] <-> 4-Hydroxy Triazolam Glucuronide [periplasm]

102. Glucuronate transport in via proton symport 4-Hydroxy Triazolam Glucuronide, periplasmatic
   4-Hydroxy Triazolam Glucuronide [periplasm] + H+ [periplasm] -> 4-Hydroxy Triazolam Glucuronide [cytosol] + H+ [cytosol]

103. beta-glucuronidase reaction product export 4-Hydroxytriazolam, periplasmatic
   4-Hydroxytriazolam [cytosol] -> 4-Hydroxytriazolam [periplasm]

104. 4-Hydroxytriazolam diffusion extracellular to periplasm
   4-Hydroxytriazolam [extracellular space] <-> 4-Hydroxytriazolam [periplasm]

105. 4-Hydroxyvoriconazole Glucuronide diffusion extracellular to periplasm
   4-Hydroxyvoriconazole Glucuronide [extracellular space] <-> 4-Hydroxyvoriconazole Glucuronide [periplasm]

106. Glucuronate transport in via proton symport 4-Hydroxyvoriconazole Glucuronide, periplasmatic
   4-Hydroxyvoriconazole Glucuronide [periplasm] + H+ [periplasm] -> 4-Hydroxyvoriconazole Glucuronide [cytosol] + H+ [cytosol]

107. beta-glucuronidase reaction product export 4-Hydroxyvoriconazole, periplasmatic
   4-Hydroxyvoriconazole [cytosol] -> 4-Hydroxyvoriconazole [periplasm]

108. 4-Hydroxyvoriconazole diffusion extracellular to periplasm
   4-Hydroxyvoriconazole [extracellular space] <-> 4-Hydroxyvoriconazole [periplasm]

109. 5-aminosalicylic acid (Mesalamine) diffusion extracellular to periplasm
   5-Aminosalicylic Acid (Mesalamine) [extracellular space] <-> 5-Aminosalicylic Acid (Mesalamine) [periplasm]

110. 5-aminosalicylic acid permease, periplasmatic
   5-Aminosalicylic Acid (Mesalamine) [periplasm] <-> 5-Aminosalicylic Acid (Mesalamine) [cytosol]

111. 5-Fluorouracil diffusion extracellular to periplasm
   5-Fluorouracil [extracellular space] <-> 5-Fluorouracil [periplasm]

112. 5-Fluorouracil transport via Faciliated Diffusion, periplasmatic
   5-Fluorouracil [periplasm] <-> 5-Fluorouracil [cytosol]

113. 5-Methyltetrahydrofolate diffusion extracellular to periplasm
   5-Methyltetrahydrofolate [extracellular space] <-> 5-Methyltetrahydrofolate [periplasm]

114. 5-hydroxy-fluvastatin-glucuronide diffusion extracellular to periplasm
   5-hydroxy-fluvastatin-glucuronide [extracellular space] <-> 5-hydroxy-fluvastatin-glucuronide [periplasm]

115. Glucuronate transport in via proton symport 5-hydroxy-fluvastatin-glucuronide, periplasmatic
   5-hydroxy-fluvastatin-glucuronide [periplasm] + H+ [periplasm] -> 5-hydroxy-fluvastatin-glucuronide [cytosol] + H+ [cytosol]

116. beta-glucuronidase reaction product export 5-hydroxy-fluvastatin, periplasmatic
   5-hydroxy-fluvastatin [cytosol] -> 5-hydroxy-fluvastatin [periplasm]

117. 5-hydroxy-fluvastatin diffusion extracellular to periplasm
   5-hydroxy-fluvastatin [extracellular space] <-> 5-hydroxy-fluvastatin [periplasm]

118. 5-Hydroxy-Sulfapyridine-O-Glucuronide diffusion extracellular to periplasm
   5-Hydroxy-Sulfapyridine-O-Glucuronide [extracellular space] <-> 5-Hydroxy-Sulfapyridine-O-Glucuronide [periplasm]

119. Glucuronate transport in via proton symport 5-Hydroxy-Sulfapyridine-O-Glucuronide, periplasmatic
   5-Hydroxy-Sulfapyridine-O-Glucuronide [periplasm] + H+ [periplasm] -> 5-Hydroxy-Sulfapyridine-O-Glucuronide [cytosol] + H+ [cytosol]

120. beta-glucuronidase reaction product export 5-Hydroxy-Sulfapyridine, periplasmatic
   5-Hydroxy-Sulfapyridine [cytosol] -> 5-Hydroxy-Sulfapyridine [periplasm]

121. 5-Hydroxy-Sulfapyridine diffusion extracellular to periplasm
   5-Hydroxy-Sulfapyridine [extracellular space] <-> 5-Hydroxy-Sulfapyridine [periplasm]

122. 6-beta-OH-gliclazide-glucuronide diffusion extracellular to periplasm
   6-beta-OH-gliclazide-glucuronide [extracellular space] <-> 6-beta-OH-gliclazide-glucuronide [periplasm]

123. Glucuronate transport in via proton symport 6-beta-OH-gliclazide-glucuronide, periplasmatic
   6-beta-OH-gliclazide-glucuronide [periplasm] + H+ [periplasm] -> 6-beta-OH-gliclazide-glucuronide [cytosol] + H+ [cytosol]

124. beta-glucuronidase reaction product export 6-beta-OH-gliclazide, periplasmatic
   6-beta-OH-gliclazide [cytosol] -> 6-beta-OH-gliclazide [periplasm]

125. 6-beta-OH-gliclazide diffusion extracellular to periplasm
   6-beta-OH-gliclazide [extracellular space] <-> 6-beta-OH-gliclazide [periplasm]

126. 6-hydroxy-fluvastatin-glucuronide diffusion extracellular to periplasm
   6-hydroxy-fluvastatin-glucuronide [extracellular space] <-> 6-hydroxy-fluvastatin-glucuronide [periplasm]

127. Glucuronate transport in via proton symport 6-hydroxy-fluvastatin-glucuronide, periplasmatic
   6-hydroxy-fluvastatin-glucuronide [periplasm] + H+ [periplasm] -> 6-hydroxy-fluvastatin-glucuronide [cytosol] + H+ [cytosol]

128. beta-glucuronidase reaction product export 6-hydroxy-fluvastatin, periplasmatic
   6-hydroxy-fluvastatin [cytosol] -> 6-hydroxy-fluvastatin [periplasm]

129. 6-hydroxy-fluvastatin diffusion extracellular to periplasm
   6-hydroxy-fluvastatin [extracellular space] <-> 6-hydroxy-fluvastatin [periplasm]

130. 7-Aminoclonazepam diffusion extracellular to periplasm
   7-Aminoclonazepam [extracellular space] <-> 7-Aminoclonazepam [periplasm]

131. 7-beta-OH-gliclazide-glucuronide diffusion extracellular to periplasm
   7-beta-OH-gliclazide-glucuronide [extracellular space] <-> 7-beta-OH-gliclazide-glucuronide [periplasm]

132. Glucuronate transport in via proton symport (in),7-beta-OH-gliclazide-glucuronide, periplasmatic
   7-beta-OH-gliclazide-glucuronide [periplasm] + H+ [periplasm] -> 7-beta-OH-gliclazide-glucuronide [cytosol] + H+ [cytosol]

133. beta-glucuronidase reaction product export,7-beta-OH-gliclazide, periplasmatic
   7-beta-OH-gliclazide [cytosol] -> 7-beta-OH-gliclazide [periplasm]

134. 7-beta-OH-gliclazide diffusion extracellular to periplasm
   7-beta-OH-gliclazide [extracellular space] <-> 7-beta-OH-gliclazide [periplasm]

135. 7-Dehydrochenodeoxycholate diffusion extracellular to periplasm
   7-Dehydrochenodeoxycholate [extracellular space] <-> 7-Dehydrochenodeoxycholate [periplasm]

136. 3alpha,12alpha-Dihydroxy-7-oxo-5beta-cholanate diffusion extracellular to periplasm
   3alpha,12alpha-Dihydroxy-7-oxo-5beta-cholanate [extracellular space] <-> 3alpha,12alpha-Dihydroxy-7-oxo-5beta-cholanate [periplasm]

137. Bile acid transport, 7-Dehydrocholate, periplasmatic
   3alpha,12alpha-Dihydroxy-7-oxo-5beta-cholanate [periplasm] + H+ [periplasm] <-> 3alpha,12alpha-Dihydroxy-7-oxo-5beta-cholanate [cytosol] + H+ [cytosol]

138. 7-hydroxy-Efavirenz Glucuronide diffusion extracellular to periplasm
   7-hydroxy-Efavirenz Glucuronide [extracellular space] <-> 7-hydroxy-Efavirenz Glucuronide [periplasm]

139. Glucuronate transport in via proton symport 7-hydroxy-Efavirenz Glucuronide, periplasmatic
   7-hydroxy-Efavirenz Glucuronide [periplasm] + H+ [periplasm] -> 7-hydroxy-Efavirenz Glucuronide [cytosol] + H+ [cytosol]

140. beta-glucuronidase reaction product export 7-hydroxy-Efavirenz, periplasmatic
   7-hydroxy-Efavirenz [cytosol] -> 7-hydroxy-Efavirenz [periplasm]

141. 7-hydroxy-Efavirenz diffusion extracellular to periplasm
   7-hydroxy-Efavirenz [extracellular space] <-> 7-hydroxy-Efavirenz [periplasm]

142. 8,14-Dihydroxyefavirenz Glucuronide diffusion extracellular to periplasm
   8,14-Dihydroxyefavirenz Glucuronide [extracellular space] <-> 8,14-Dihydroxyefavirenz Glucuronide [periplasm]

143. Glucuronate transport in via proton symport 8 14-Dihydroxyefavirenz Glucuronide, periplasmatic
   8,14-Dihydroxyefavirenz Glucuronide [periplasm] + H+ [periplasm] -> 8,14-Dihydroxyefavirenz Glucuronide [cytosol] + H+ [cytosol]

144. beta-glucuronidase reaction product export 8 14-Dihydroxyefavirenz, periplasmatic
   8,14-Dihydroxyefavirenz [cytosol] -> 8,14-Dihydroxyefavirenz [periplasm]

145. 8,14-Dihydroxyefavirenz diffusion extracellular to periplasm
   8,14-Dihydroxyefavirenz [extracellular space] <-> 8,14-Dihydroxyefavirenz [periplasm]

146. 8-hydroxy-Efavirenz Glucuronide diffusion extracellular to periplasm
   8-hydroxy-Efavirenz Glucuronide [extracellular space] <-> 8-hydroxy-Efavirenz Glucuronide [periplasm]

147. Glucuronate transport in via proton symport 8-hydroxy-Efavirenz Glucuronide, periplasmatic
   8-hydroxy-Efavirenz Glucuronide [periplasm] + H+ [periplasm] -> 8-hydroxy-Efavirenz Glucuronide [cytosol] + H+ [cytosol]

148. beta-glucuronidase reaction product export 8-hydroxy-Efavirenz, periplasmatic
   8-hydroxy-Efavirenz [cytosol] -> 8-hydroxy-Efavirenz [periplasm]

149. 8-hydroxy-Efavirenz diffusion extracellular to periplasm
   8-hydroxy-Efavirenz [extracellular space] <-> 8-hydroxy-Efavirenz [periplasm]

150. N-Acetyl-5-Aminosalicylic Acid permease, periplasmatic
   N-Acetyl-5-Aminosalicylic Acid [cytosol] <-> N-Acetyl-5-Aminosalicylic Acid [periplasm]

151. N-Acetyl-5-Aminosalicylic Acid diffusion extracellular to periplasm
   N-Acetyl-5-Aminosalicylic Acid [extracellular space] <-> N-Acetyl-5-Aminosalicylic Acid [periplasm]

152. acetaldehyde diffusion extracellular to periplasm
   Acetaldehyde [extracellular space] <-> Acetaldehyde [periplasm]

153. Acetaldehyde Reversible Transport, periplasmatic
   Acetaldehyde [periplasm] <-> Acetaldehyde [cytosol]

154. N-acetyl-D-glucosamine diffusion extracellular to periplasm
   N-acetyl-D-glucosamine [extracellular space] <-> N-acetyl-D-glucosamine [periplasm]

155. N-Acetyl-D-glucosamine transport via PEP:Pyr PTS, periplasmatic
   N-acetyl-D-glucosamine [periplasm] + Phosphoenolpyruvate [cytosol] -> N-acetyl-D-glucosamine 6-phosphate(2-) [cytosol] + Pyruvate [cytosol]

156. N-Acetylisoniazid permease, periplasmatic
   N-Acetylisoniazid [cytosol] <-> N-Acetylisoniazid [periplasm]

157. N-Acetylisoniazid diffusion extracellular to periplasm
   N-Acetylisoniazid [extracellular space] <-> N-Acetylisoniazid [periplasm]

158. Acetaminophen glucuronide diffusion extracellular to periplasm
   Acetaminophen glucuronide [extracellular space] <-> Acetaminophen glucuronide [periplasm]

159. Glucuronate transport in via proton symport Acetaminophen glucuronide, periplasmatic
   Acetaminophen glucuronide [periplasm] + H+ [periplasm] -> Acetaminophen glucuronide [cytosol] + H+ [cytosol]

160. Acetaminophen Glucuronide diffusion extracellular to periplasm
   Acetaminophen Glucuronide [extracellular space] <-> Acetaminophen Glucuronide [periplasm]

161. Glucuronate transport in via proton symport Acetaminophen Glucuronide, periplasmatic
   Acetaminophen Glucuronide [periplasm] + H+ [periplasm] -> Acetaminophen Glucuronide [cytosol] + H+ [cytosol]

162. beta-glucuronidase reaction product export Acetaminophen, periplasmatic
   acetaminophen/ paracetamol [cytosol] -> acetaminophen/ paracetamol [periplasm]

163. acetaminophen/ paracetamol diffusion extracellular to periplasm
   acetaminophen/ paracetamol [extracellular space] <-> acetaminophen/ paracetamol [periplasm]

164. Acetyl 4-Aminobenzoylglycine Glucuronide diffusion extracellular to periplasm
   Acetyl 4-Aminobenzoylglycine Glucuronide [extracellular space] <-> Acetyl 4-Aminobenzoylglycine Glucuronide [periplasm]

165. Glucuronate transport in via proton symport Acetyl 4-Aminobenzoylglycine Glucuronide, periplasmatic
   Acetyl 4-Aminobenzoylglycine Glucuronide [periplasm] + H+ [periplasm] -> Acetyl 4-Aminobenzoylglycine Glucuronide [cytosol] + H+ [cytosol]

166. beta-glucuronidase reaction product export Acetyl 4-Aminobenzoylglycine, periplasmatic
   Acetyl 4-Aminobenzoylglycine [cytosol] -> Acetyl 4-Aminobenzoylglycine [periplasm]

167. Acetyl 4-Aminobenzoylglycine diffusion extracellular to periplasm
   Acetyl 4-Aminobenzoylglycine [extracellular space] <-> Acetyl 4-Aminobenzoylglycine [periplasm]

168. acetate diffusion extracellular to periplasm
   Acetate [extracellular space] <-> Acetate [periplasm]

169. acetate transporter, periplasmatic
   Acetate [periplasm] <-> Acetate [cytosol]

170. Adenosine diffusion extracellular to periplasm
   Adenosine [extracellular space] <-> Adenosine [periplasm]

171. Adenosine Transport Cnt3, periplasmatic
   Adenosine [periplasm] + H+ [periplasm] <-> Adenosine [cytosol] + H+ [cytosol]

172. Adenosylcobalamin diffusion extracellular to periplasm
   Adenosylcobalamin [extracellular space] <-> Adenosylcobalamin [periplasm]

173. Adenosylcobalamin transport via ABC system, periplasmatic
   Adenosylcobalamin [periplasm] + ATP [cytosol] + H2O [cytosol] -> Adenosylcobalamin [cytosol] + ADP [cytosol] + H+ [cytosol] + phosphate [cytosol]

174. Release of B12 by SIMPle Diffusion, periplasmatic
   Adenosylcobalamin [cytosol] -> Adenosylcobalamin [periplasm]

175. 2-Oxoglutarate diffusion extracellular to periplasm
   2-Oxoglutarate [extracellular space] <-> 2-Oxoglutarate [periplasm]

176. 2-oxoglutarate reversible transport via symport, periplasmatic
   2-Oxoglutarate [periplasm] + H+ [periplasm] <-> 2-Oxoglutarate [cytosol] + H+ [cytosol]

177. L-alanyl-L-aspartate diffusion extracellular to periplasm
   L-alanyl-L-aspartate [extracellular space] <-> L-alanyl-L-aspartate [periplasm]

178. L-alanyl-L-aspartate transport via ABC system, periplasmatic
   L-alanyl-L-aspartate [periplasm] + ATP [cytosol] + H2O [cytosol] -> ADP [cytosol] + L-alanyl-L-aspartate [cytosol] + H+ [cytosol] + phosphate [cytosol]

179. L-alanyl-L-glutamine diffusion extracellular to periplasm
   L-alanyl-L-glutamine [extracellular space] <-> L-alanyl-L-glutamine [periplasm]

180. L-alanyl-L-glutamine transport via ABC system, periplasmatic
   L-alanyl-L-glutamine [periplasm] + ATP [cytosol] + H2O [cytosol] -> ADP [cytosol] + L-alanyl-L-glutamine [cytosol] + H+ [cytosol] + phosphate [cytosol]

181. L-alanyl-L-glutamate diffusion extracellular to periplasm
   L-alanyl-L-glutamate [extracellular space] <-> L-alanyl-L-glutamate [periplasm]

182. L-alanyl-L-glutamate transport via ABC system, periplasmatic
   L-alanyl-L-glutamate [periplasm] + ATP [cytosol] + H2O [cytosol] -> ADP [cytosol] + L-alanyl-L-glutamate [cytosol] + H+ [cytosol] + phosphate [cytosol]

183. L-alanylglycine diffusion extracellular to periplasm
   L-alanylglycine [extracellular space] <-> L-alanylglycine [periplasm]

184. L-alanylglycine transport via ABC system, periplasmatic
   L-alanylglycine [periplasm] + ATP [cytosol] + H2O [cytosol] -> ADP [cytosol] + L-alanylglycine [cytosol] + H+ [cytosol] + phosphate [cytosol]

185. L-alanyl-L-histidine diffusion extracellular to periplasm
   L-alanyl-L-histidine [extracellular space] <-> L-alanyl-L-histidine [periplasm]

186. L-alanyl-L-histidine transport via ABC system, periplasmatic
   L-alanyl-L-histidine [periplasm] + ATP [cytosol] + H2O [cytosol] -> ADP [cytosol] + L-alanyl-L-histidine [cytosol] + H+ [cytosol] + phosphate [cytosol]

187. L-alanyl-L-leucine diffusion extracellular to periplasm
   L-alanyl-L-leucine [extracellular space] <-> L-alanyl-L-leucine [periplasm]

188. L-alanyl-L-leucine transport via ABC system, periplasmatic
   L-alanyl-L-leucine [periplasm] + ATP [cytosol] + H2O [cytosol] -> ADP [cytosol] + L-alanyl-L-leucine [cytosol] + H+ [cytosol] + phosphate [cytosol]

189. L-alanyl-L-threonine diffusion extracellular to periplasm
   L-alanyl-L-threonine [extracellular space] <-> L-alanyl-L-threonine [periplasm]

190. L-alanyl-L-threonine transport via ABC system, periplasmatic
   L-alanyl-L-threonine [periplasm] + ATP [cytosol] + H2O [cytosol] -> ADP [cytosol] + L-alanyl-L-threonine [cytosol] + H+ [cytosol] + phosphate [cytosol]

191. D-alanine diffusion extracellular to periplasm
   D-alanine [extracellular space] <-> D-alanine [periplasm]

192. D-Alanine Transport via Proton Symport, periplasmatic
   D-alanine [periplasm] + H+ [periplasm] <-> D-alanine [cytosol] + H+ [cytosol]

193. L-alanine diffusion extracellular to periplasm
   L-alanine [extracellular space] <-> L-alanine [periplasm]

194. Transport of Alanine via Pat4, periplasmatic
   L-alanine [periplasm] <-> L-alanine [cytosol]

195. L-alanine transport in via proton symport, periplasmatic
   L-alanine [periplasm] + H+ [periplasm] -> L-alanine [cytosol] + H+ [cytosol]

196. Allantoin diffusion extracellular to periplasm
   Allantoin [extracellular space] <-> Allantoin [periplasm]

197. Allatoin transport in via proton symport, periplasmatic
   Allantoin [periplasm] + H+ [periplasm] <-> Allantoin [cytosol] + H+ [cytosol]

198. 4-Hydroxyalprazolam Glucuronide diffusion extracellular to periplasm
   4-Hydroxyalprazolam Glucuronide [extracellular space] <-> 4-Hydroxyalprazolam Glucuronide [periplasm]

199. Glucuronate transport in via proton symport 4-Hydroxyalprazolam Glucuronide, periplasmatic
   4-Hydroxyalprazolam Glucuronide [periplasm] + H+ [periplasm] -> 4-Hydroxyalprazolam Glucuronide [cytosol] + H+ [cytosol]

200. beta-glucuronidase reaction product export 4-Hydroxyalprazolam, periplasmatic
   4-Hydroxyalprazolam [cytosol] -> 4-Hydroxyalprazolam [periplasm]

201. 4-Hydroxyalprazolam diffusion extracellular to periplasm
   4-Hydroxyalprazolam [extracellular space] <-> 4-Hydroxyalprazolam [periplasm]

202. Alpha-Hydroxyalprazolam Glucuronide diffusion extracellular to periplasm
   Alpha-Hydroxyalprazolam Glucuronide [extracellular space] <-> Alpha-Hydroxyalprazolam Glucuronide [periplasm]

203. Glucuronate transport in via proton symport Alpha-Hydroxyalprazolam Glucuronide, periplasmatic
   Alpha-Hydroxyalprazolam Glucuronide [periplasm] + H+ [periplasm] -> Alpha-Hydroxyalprazolam Glucuronide [cytosol] + H+ [cytosol]

204. beta-glucuronidase reaction product export Alpha-Hydroxyalprazolam, periplasmatic
   Alpha-Hydroxyalprazolam [cytosol] -> Alpha-Hydroxyalprazolam [periplasm]

205. Alpha-Hydroxyalprazolam diffusion extracellular to periplasm
   Alpha-Hydroxyalprazolam [extracellular space] <-> Alpha-Hydroxyalprazolam [periplasm]

206. Desmethylalfentanil Glucuronide (AM14 Glucuronide) diffusion extracellular to periplasm
   Desmethylalfentanil Glucuronide (AM14 Glucuronide) [extracellular space] <-> Desmethylalfentanil Glucuronide (AM14 Glucuronide) [periplasm]

207. Glucuronate transport in via proton symport Desmethylalfentanil Glucuronide (AM14 Glucuronide), periplasmatic
   Desmethylalfentanil Glucuronide (AM14 Glucuronide) [periplasm] + H+ [periplasm] -> Desmethylalfentanil Glucuronide (AM14 Glucuronide) [cytosol] + H+ [cytosol]

208. beta-glucuronidase reaction product export Desmethylalfentanil (AM14), periplasmatic
   Desmethylalfentanil (AM14) [cytosol] -> Desmethylalfentanil (AM14) [periplasm]

209. Desmethylalfentanil (AM14) diffusion extracellular to periplasm
   Desmethylalfentanil (AM14) [extracellular space] <-> Desmethylalfentanil (AM14) [periplasm]

210. beta-glucuronidase reaction product export AM1c (cyclosporine), periplasmatic
   AM1c (cyclosporine) [cytosol] -> AM1c (cyclosporine) [periplasm]

211. AM1c (cyclosporine) diffusion extracellular to periplasm
   AM1c (cyclosporine) [extracellular space] <-> AM1c (cyclosporine) [periplasm]

212. AM1c-glucuronide (cyclosporine) diffusion extracellular to periplasm
   AM1c-glucuronide (cyclosporine) [extracellular space] <-> AM1c-glucuronide (cyclosporine) [periplasm]

213. Glucuronate transport in via proton symport AM1c-glucuronide (cyclosporine), periplasmatic
   AM1c-glucuronide (cyclosporine) [periplasm] + H+ [periplasm] -> AM1c-glucuronide (cyclosporine) [cytosol] + H+ [cytosol]

214. N-(4-Hydroxyphenyl)Propanamide Glucuronide (AM5 Glucuronide) diffusion extracellular to periplasm
   N-(4-Hydroxyphenyl)Propanamide Glucuronide (AM5 Glucuronide) [extracellular space] <-> N-(4-Hydroxyphenyl)Propanamide Glucuronide (AM5 Glucuronide) [periplasm]